Lactobacillus johnsonii strain LJ0 (Tjmoutinho/Lactobacillus): Pyrimidine metabolism
Organism: Lactobacillus johnsonii
36 reactions and 32 genes.
The model file names no subsystems; reactions are grouped by the subsystem or pathway that their identifiers have in BiGG, VMH, KEGG or MetaCyc, so a group may be only a fragment of its pathway.

1. ATP:CMP phosphotransferase (rxn00364_c), EC 2.7.4.14, 2.7.4.25
   ATP + CMP + H+ <=> ADP + CDP  (cytosol)
   Genes: 33959_._304_._peg_._560

2. 2'-Deoxycytidine diphosphate:oxidized-thioredoxin 2'-oxidoreductase (rxn06076_c), EC 1.17.4.1
   CDP + trdrd => H2O + dCDP + trdox  (cytosol)
   Genes: 33959_._304_._peg_._382

3. ATP:dCMP phosphotransferase (rxn01219_c), EC 2.7.4.14, 2.7.4.25
   ATP + H+ + dCMP <=> ADP + dCDP  (cytosol)
   Genes: 33959_._304_._peg_._560

4. NADPH:oxidized-thioredoxin oxidoreductase (rxn05289_c), EC 1.6.4.5, 1.8.1.9
   NADPH + H+ + trdox <=> NADP + trdrd  (cytosol)
   Genes: 33959_._304_._peg_._1034 or 33959_._304_._peg_._659

5. 2'-Deoxyuridine 5'-triphosphate:oxydized-thioredoxin 2'-oxidoreductase (rxn05235_c), EC 1.17.4.2
   CTP + trdrd => H2O + dCTP + trdox  (cytosol)
   Genes: 33959_._304_._peg_._1154

6. 2'-Deoxyuridine 5'-triphosphate:oxydized-thioredoxin 2'-oxidoreductase (rxn05236_c), EC 1.17.4.2
   UTP + trdrd => H2O + dUTP + trdox  (cytosol)
   Genes: 33959_._304_._peg_._1154

7. dUTP nucleotidohydrolase (rxn01519_c), EC 3.6.1.19, 3.6.1.23
   H2O + dUTP => PPi + 2 H+ + dUMP  (cytosol)
   Genes: 33959_._304_._peg_._1751

8. ATP:deoxyuridine 5'-phosphotransferase (rxn01518_c), EC 2.7.1.21
   ATP + Deoxyuridine <=> ADP + H+ + dUMP  (cytosol)
   Genes: 33959_._304_._peg_._391

9. ATP:dUMP phosphotransferase (rxn01517_c), EC 2.7.4.4, 2.7.4.9
   ATP + H+ + dUMP <=> ADP + dUDP  (cytosol)
   Genes: 33959_._304_._peg_._945

10. 5,10-Methylenetetrahydrofolate:dUMP C-methyltransferase (rxn01520_c), EC 2.1.1.45
   5-10-Methylenetetrahydrofolate + dUMP => dTMP + Dihydrofolate  (cytosol)
   Genes: 33959_._304_._peg_._860

11. ATP:thymidine 5'-phosphotransferase (rxn01143_c), EC 2.7.1.21
   ATP + Thymidine <=> ADP + H+ + dTMP  (cytosol)
   Genes: 33959_._304_._peg_._391

12. ATP:dTMP phosphotransferase (rxn01513_c), EC 2.7.4.12, 2.7.4.13, 2.7.4.9
   ATP + H+ + dTMP <=> ADP + dTDP  (cytosol)
   Genes: 33959_._304_._peg_._1785

13. 2'-Deoxyuridine 5'-diphosphate:oxidized-thioredoxin 2'-oxidoreductase (rxn06075_c), EC 1.17.4.1
   UDP + trdrd => H2O + dUDP + trdox  (cytosol)
   Genes: 33959_._304_._peg_._382

14. dCMP aminohydrolase (rxn01217_c), EC 3.5.4.12
   H2O + H+ + dCMP => NH3 + dUMP  (cytosol)
   Genes: 33959_._304_._peg_._1217

15. Orotidine-5'-phosphate:diphosphate phospho-alpha-D-ribosyl-transferase (rxn01362_c), EC 2.4.2.10
   PRPP + Orotate => PPi + H+ + Orotidylic acid  (cytosol)
   Genes: 33959_._304_._peg_._622

16. orotidine-5'-phosphate carboxy-lyase (UMP-forming) (rxn00710_c), EC 4.1.1.23
   H+ + Orotidylic acid => CO2 + UMP  (cytosol)
   Genes: 33959_._304_._peg_._621

17. GTP:uridine 5'-phosphotransferase (rxn00713_c), EC 2.7.1.48
   GTP + Uridine <=> GDP + H+ + UMP  (cytosol)
   Genes: 33959_._304_._peg_._1571

18. ATP:UMP phosphotransferase (rxn00119_c), EC 2.7.4.14, 2.7.4.22, 2.7.4.4
   ATP + H+ + UMP <=> ADP + UDP  (cytosol)
   Genes: 33959_._304_._peg_._764 or 33959_._304_._peg_._945

19. ATP:uridine 5'-phosphotransferase (rxn00709_c), EC 2.7.1.48
   ATP + Uridine <=> ADP + H+ + UMP  (cytosol)
   Genes: 33959_._304_._peg_._1571

20. ITP:uridine 5'-phosphotransferase (rxn00715_c), EC 2.7.1.48
   ITP + Uridine <=> H+ + IDP + UMP  (cytosol)
   Genes: 33959_._304_._peg_._1571

21. ITP:cytidine 5'-phosphotransferase (rxn00707_c), EC 2.7.1.48
   ITP + Cytidine <=> CMP + H+ + IDP  (cytosol)
   Genes: 33959_._304_._peg_._560

22. (S)-Dihydroorotate amidohydrolase (rxn01465_c), EC 3.5.2.3
   H2O + S-Dihydroorotate <=> H+ + N-Carbamoyl-L-aspartate  (cytosol)
   Genes: 33959_._304_._peg_._617

23. GTP:cytidine 5'-phosphotransferase (rxn00369_c), EC 2.7.1.-, 2.7.1.48
   GTP + Cytidine <=> GDP + CMP + H+  (cytosol)
   Genes: 33959_._304_._peg_._1571

24. 2',3'-Cyclic CMP 3'-nucleotidohydrolase (rxn02762_c), EC 3.1.4.16
   H2O + 2',3'-Cyclic CMP => H+ + 3'-CMP  (cytosol)
   Genes: 33959_._304_._peg_._547

25. 2',3'-Cyclic UMP 3'-nucleotidohydrolase (rxn02522_c), EC 3.1.4.16
   H2O + 2',3'-Cyclic UMP => H+ + 3'-UMP  (cytosol)
   Genes: 33959_._304_._peg_._547

26. UTP:L-glutamine amido-ligase (ADP-forming) (rxn00412_c), EC 6.3.4.2
   H2O + ATP + L-Glutamine + UTP => ADP + Phosphate + L-Glutamate + CTP + 2 H+  (cytosol)
   Genes: 33959_._304_._peg_._281

27. UTP:ammonia ligase(ADP-forming) (rxn00410_c), EC 6.3.4.2
   ATP + NH3 + UTP <=> ADP + Phosphate + CTP + 2 H+  (cytosol)
   Genes: 33959_._304_._peg_._281

28. hydrogen-carbonate:L-glutamine amido-ligase (ADP-forming, carbamate-phosphorylating) (rxn00414_c), EC 6.3.5.5
   H2O + 2 ATP + L-Glutamine + H2CO3 => 2 ADP + Phosphate + L-Glutamate + 2 H+ + Carbamoylphosphate  (cytosol)
   Genes: (33959_._304_._peg_._1313 or 33959_._304_._peg_._615) and (33959_._304_._peg_._1314 or 33959_._304_._peg_._616)

29. Carbamoyl-phosphate:L-aspartate carbamoyltransferase (rxn01018_c), EC 2.1.3.2
   L-Aspartate + Carbamoylphosphate => Phosphate + H+ + N-Carbamoyl-L-aspartate  (cytosol)
   Genes: 33959_._304_._peg_._618

30. ATP:cytidine 5'-phosphotransferase (rxn00365_c), EC 2.7.1.-, 2.7.1.213, 2.7.1.48
   ATP + Cytidine <=> ADP + CMP + H+  (cytosol)
   Genes: 33959_._304_._peg_._1571

31. UTP:cytidine 5'-phosphotransferase (rxn00368_c), EC 2.7.1.48
   UTP + Cytidine <=> UDP + CMP + H+  (cytosol)
   Genes: 33959_._304_._peg_._1571

32. Deoxycytidine aminohydrolase (rxn01800_c), EC 3.5.4.14, 3.5.4.5
   H2O + H+ + Deoxycytidine => NH3 + Deoxyuridine  (cytosol)
   Genes: 33959_._304_._peg_._1346 or 33959_._304_._peg_._952

33. Cytidine aminohydrolase (rxn01368_c), EC 3.5.4.5
   H2O + H+ + Cytidine => NH3 + Uridine  (cytosol)
   Genes: 33959_._304_._peg_._1346 or 33959_._304_._peg_._952

34. Uridine:phosphate alpha-D-ribosyltransferase (rxn01366_c), EC 2.4.2.2, 2.4.2.3
   Phosphate + Uridine <=> Uracil + Ribose 1-phosphate  (cytosol)
   Genes: 33959_._304_._peg_._1348

35. uracil hydro-lyase (adding D-ribose 5-phosphate;pseudouridine-5'-phosphate-forming) (rxn00776_c), EC 3.2.-.-, 4.2.1.70
   Uracil + ribose-5-phosphate => H2O + Pseudouridine 5'-phosphate  (cytosol)
   Genes: 33959_._304_._peg_._1315 and 33959_._304_._peg_._419 and 33959_._304_._peg_._557

36. UMP:diphosphate phospho-alpha-D-ribosyltransferase (rxn00711_c), EC 2.4.2.9
   Uracil + PRPP => PPi + H+ + UMP  (cytosol)
   Genes: (33959_._304_._peg_._614 or 33959_._304_._peg_._619) and 33959_._304_._peg_._395

Genes: 33959_._304_._peg_._560, 33959_._304_._peg_._1154, 33959_._304_._peg_._621, 33959_._304_._peg_._1217, 33959_._304_._peg_._622, 33959_._304_._peg_._617, 33959_._304_._peg_._1571, 33959_._304_._peg_._547, 33959_._304_._peg_._391, 33959_._304_._peg_._1315, 33959_._304_._peg_._419, 33959_._304_._peg_._557, 33959_._304_._peg_._614, 33959_._304_._peg_._619, 33959_._304_._peg_._395, 33959_._304_._peg_._281, 33959_._304_._peg_._618, 33959_._304_._peg_._1313, 33959_._304_._peg_._615, 33959_._304_._peg_._1314, 33959_._304_._peg_._616, 33959_._304_._peg_._1348, 33959_._304_._peg_._945, 33959_._304_._peg_._1346, 33959_._304_._peg_._952, 33959_._304_._peg_._382, 33959_._304_._peg_._764, 33959_._304_._peg_._1751, 33959_._304_._peg_._1785, 33959_._304_._peg_._1034, 33959_._304_._peg_._659, 33959_._304_._peg_._860